Pyruvate Metabolism in Escherichia coli
Subsystem of Escherichia coli (SysBioChalmers/MESBcourse), a genome-scale metabolic model of Escherichia coli. It holds 11 reactions and 32 genes.

reaction | equation | compartment | EC | gene rule | PMID
ACKr: acetate kinase | Acetate + ATP <-> Acetyl phosphate + ADP | cytoplasm | 2.7.2.1, 2.7.2.15 | ECD_02982 or ECD_02221 or ECD_01820 | -
PTAr: phosphotransacetylase | Acetyl-CoA + Phosphate <-> Acetyl phosphate + CoA | cytoplasm | 2.3.1.8 | ECD_02222 or ECD_02349 | -
ACS: acetyl-CoA synthetase | Acetate + ATP + CoA -> Acetyl-CoA + AMP + Diphosphate | cytoplasm | 6.2.1.1 | ECD_03941 | -
ACALD: acetaldehyde dehydrogenase (acetylating) | Acetaldehyde + CoA + NAD+ <-> Acetyl-CoA + H+ + NADH | cytoplasm | 1.2.1.10 | ECD_00305 or ECD_01215 | -
POR5: pyruvate synthase | CoA + 2 flavodoxin semi oxidized + Pyruvate <-> Acetyl-CoA + CO2 + 2 Flavodoxin reduced + H+ | cytoplasm | - | (ECD_00641 and ECD_01349) or (ECD_02727 and ECD_01349) | -
ALCD2x: alcohol dehydrogenase (ethanol) | Ethanol + NAD+ <-> Acetaldehyde + H+ + NADH | cytoplasm | 1.1.1.1, 1.1.1.71 | ECD_01436 or ECD_01215 or ECD_00310 | -
LDH_D: D-lactate dehydrogenase | D-Lactate + NAD+ <-> H+ + NADH + Pyruvate | cytoplasm | 1.1.1.28 | ECD_02063 or ECD_01352 | -
PFL: pyruvate formate lyase | CoA + Pyruvate -> Acetyl-CoA + Formate | cytoplasm | 2.3.1.54 | (ECD_00906 and ECD_00907) or (ECD_00906 and ECD_02981) or (ECD_03836 and ECD_03837) or (ECD_00906 and ECD_00907 and ECD_02473) | -
FHL: Formate-hydrogen lyase | Formate + H+ -> CO2 + H2 | cytoplasm | - | ECD_03951 and ECD_02569 and ECD_02570 and ECD_02571 and ECD_02572 and ECD_02573 and ECD_02574 | - Closed in the default model.
PFOR: Pyruvate flavodoxin oxidoreductase | CoA + flavodoxin-oxidized + H+ + Pyruvate -> Acetyl-CoA + CO2 + flavodoxin-reduced | cytoplasm | 1.2.7.-, 1.2.7.1 | (ECBD_2977 and ECBD_2246) or (ECBD_0842 and ECBD_2246) | -
OAADC: oxaloacetate decarboxylase | H+ + Oxaloacetate -> CO2 + Pyruvate | cytoplasm | 1.1.1.38, 1.1.1.40, 4.1.1.3 | ECD_01821 | -